Cardiolipin Biosynthesis CL(8:0/a-17:0/20:0/i-20:0) (PW576445)

Organism: Bos taurus
Category: Metabolic
Propagated by homology from PW371715

Reactions among these elements:
1. Dihydroxyacetone phosphate + NADH => Glycerol 3-phosphate + NAD; catalysed by Glycerol-3-phosphate dehydrogenase [NAD(+)], cytoplasmic (GPD1)
2. Octanoyl-CoA + Glycerol 3-phosphate => Coenzyme A + LysoPA(8:0/0:0); catalysed by Glycerol-3-phosphate acyltransferase (GNPAT)
3. LysoPA(8:0/0:0) + Anteisoheptadecanoyl-CoA => Coenzyme A + PA(8:0/a-17:0); catalysed by 1-Acyl-sn-glycerol-3-phosphate acyltransferase epsilon

Proteins:
Glycerol-3-phosphate dehydrogenase [NAD(+)], cytoplasmic (GPD1, Q5EA88); Glycerol-3-phosphate dehydrogenase [NAD(+)], cytoplasmic (GPD1, Q2HJE6); Phosphatidate cytidylyltransferase 2 (CDS2, A0JNC1); CDP-diacylglycerol--glycerol-3-phosphate 3-phosphatidyltransferase, mitochondrial (PGS1, Q2KJ28); Glycerol-3-phosphate acyltransferase; 1-Acyl-sn-glycerol-3-phosphate acyltransferase epsilon; Phosphatidylglycerophosphatase and protein-tyrosine phosphatase 1; Cardiolipin synthase

Genes in the diagram:
GPAM, AGPAT4, PTPMT1, CRLS1

Metabolites:
Anteisoheptadecanoyl-CoA; Coenzyme A; Cytidine monophosphate; Cytidine triphosphate; Dihydroxyacetone phosphate; Glycerol 3-phosphate; Hydrogen Ion; LysoPA(8:0/0:0); NAD; NADH; Octanoyl-CoA; PA(8:0/a-17:0); PG(16:0/16:0); Phosphate; Pyrophosphate; Water

Description:
Cardiolipin (CL) is an important component of the inner mitochondrial membrane where it constitutes about 20% of the total lipid composition. It is essential for the optimal function of numerous enzymes that are involved in mitochondrial energy metabolism (Wikipedia). Cardiolipin biosynthesis occurs mainly in the mitochondria, but there also exists an alternative synthesis route for CDP-diacylglycerol that takes place in the endoplasmic reticulum. This second route may supplement this pathway. All membrane-localized enzymes are coloured dark green in the image. First, dihydroxyacetone phosphate (or glycerone phosphate) from glycolysis is used by the cytosolic enzyme glycerol-3-phosphate dehydrogenase [NAD(+)] to synthesize sn-glycerol 3-phosphate. Second, the mitochondrial outer membrane enzyme glycerol-3-phosphate acyltransferase esterifies an acyl-group to the sn-1 position of sn-glycerol 3-phosphate to form 1-acyl-sn-glycerol 3-phosphate (lysophosphatidic acid or LPA). Third, the enzyme 1-acyl-sn-glycerol-3-phosphate acyltransferase converts LPA into phosphatidic acid (PA or 1,2-diacyl-sn-glycerol 3-phosphate) by esterifying an acyl-group to the sn-2 position of the glycerol backbone. PA is then transferred to the inner mitochondrial membrane to continue cardiolipin synthesis. Fourth, magnesium-dependent phosphatidate cytidylyltransferase catalyzes the conversion of PA into CDP-diacylglycerol. Fifth, CDP-diacylglycerol--glycerol-3-phosphate 3-phosphatidyltransferase synthesizes phosphatidylglycerophosphate (PGP). Sixth, phosphatidylglycerophosphatase and protein-tyrosine phosphatase dephosphorylates PGP to form phosphatidylglycerol (PG). Last, cardiolipin synthase catalyzes the synthesis of cardiolipin by transferring a phosphatidyl group from a second CDP-diacylglycerol to PG. It requires a divalent metal cation cofactor.